Glycolysis / gluconeogenesis in Saccharomyces cerevisiae S288C
Subsystem of Model Exported from COBRA Toolbox (hongzhonglu/yeast_GEM_multi_omics_analysis), a genome-scale metabolic model of Saccharomyces cerevisiae S288C. It holds 24 reactions and 41 genes.

reaction | equation | compartment | EC | gene rule | PMID
r_0165: mitochondrial alcohol dehydrogenase | acetaldehyde + H+ + NADH => ethanol + NAD | cytoplasm | - | ADH4 [YGL256W] or ADH3 [YMR083W] | -
r_0174: aldehyde dehydrogenase (acetylaldehyde, NAD) | acetaldehyde + H2O + NAD => acetate + 2 H+ + NADH | cytoplasm | - | ALD4 [YOR374W] | -
r_0322: D-fructose 1-phosphate D-glyceraldehyde-3-phosphate-lyase | D-fructose 1-phosphate <=> D-glyceraldehyde + dihydroxyacetone phosphate | cytoplasm | - | FBA1 [YKL060C] | -
r_0450: fructose-bisphosphate aldolase | D-fructose 1,6-bisphosphate <=> dihydroxyacetone phosphate + glyceraldehyde 3-phosphate | cytoplasm | - | FBA1 [YKL060C] | -
r_0990: sedoheptulose 1,7-bisphosphate D-glyceraldehyde-3-phosphate-lyase | sedoheptulose 1,7-bisphosphate <=> D-erythrose 4-phosphate + dihydroxyacetone phosphate | cytoplasm | - | FBA1 [YKL060C] | -
r_1054: triose-phosphate isomerase | dihydroxyacetone phosphate <=> glyceraldehyde 3-phosphate | cytoplasm | - | TPI1 [YDR050C] | -
r_0486: glyceraldehyde-3-phosphate dehydrogenase | glyceraldehyde 3-phosphate + NAD + phosphate <=> 1,3-bisphospho-D-glycerate + H+ + NADH | cytoplasm | - | TDH3 [YGR192C] or TDH1 [YJL052W] or TDH2 [YJR009C] | -
r_0356: diphosphoglyceromutase | 1,3-bisphospho-D-glycerate <=> 2,3-bisphospho-D-glyceric acid + H+ | cytoplasm | - | GPM1 [YKL152C] | -
r_0892: phosphoglycerate kinase | 1,3-bisphospho-D-glycerate + ADP <=> 3-phosphonato-D-glycerate(3-) + ATP | cytoplasm | - | PGK1 [YCR012W] | -
r_0893: phosphoglycerate mutase | 3-phosphonato-D-glycerate(3-) <=> 2-phospho-D-glyceric acid | cytoplasm | - | YOR283W or GPM1 [YKL152C] | -
r_0366: enolase | 2-phospho-D-glyceric acid <=> H2O + phosphoenolpyruvate | cytoplasm | - | ERR2 [YPL281C] or ENO1 [YGR254W] or ENO2 [YHR174W] or ERR3 [YMR323W] or ERR1 [YOR393W] | -
r_0962: pyruvate kinase | ADP + H+ + phosphoenolpyruvate => ATP + pyruvate | cytoplasm | - | CDC19 [YAL038W] or PYK2 [YOR347C] | -
r_0959: pyruvate decarboxylase | H+ + pyruvate => acetaldehyde + carbon dioxide | cytoplasm | - | PDC6 [YGR087C] or PDC1 [YLR044C] or PDC5 [YLR134W] | -
r_0173: aldehyde dehydrogenase (acetaldehyde, NADP) | acetaldehyde + H2O + NADP(+) => acetate + 2 H+ + NADPH | cytoplasm | - | ALD6 [YPL061W] | -
r_0960: pyruvate decarboxylase (acetoin-forming) | acetaldehyde + H+ + pyruvate => (R)-acetoin + carbon dioxide | cytoplasm | - | PDC6 [YGR087C] or PDC1 [YLR044C] or PDC5 [YLR134W] | -
r_2115: alcohol dehydrogenase, (acetaldehyde to ethanol) | acetaldehyde + H+ + NADH => ethanol + NAD | cytoplasm | - | ADH5 [YBR145W] or ADH1 [YOL086C] | -
r_2116: acetaldehyde dehydrogenase | acetaldehyde + H2O + NAD => acetate + 2 H+ + NADH | cytoplasm | - | HFD1 [YMR110C] or ALD2 [YMR170C] or ALD5 [YER073W] or ALD4 [YOR374W] | -
r_0533: hexokinase (D-fructose:ATP) | ATP + D-fructose => ADP + D-fructose 6-phosphate + H+ | cytoplasm | - | NGK1 [YLR446W] or HXK1 [YFR053C] or HXK2 [YGL253W] | -
r_0467: glucose-6-phosphate isomerase | D-glucose 6-phosphate <=> D-fructose 6-phosphate | cytoplasm | - | PGI1 [YBR196C] | -
r_0534: hexokinase (D-glucose:ATP) | ATP + D-glucose => ADP + D-glucose 6-phosphate + H+ | cytoplasm | - | NGK1 [YLR446W] or GLK1 [YCL040W] or HXK1 [YFR053C] or HXK2 [YGL253W] or EMI2 [YDR516C] | -
r_0535: hexokinase (D-mannose:ATP) | ATP + D-mannose => ADP + D-mannose 6-phosphate + H+ | cytoplasm | - | NGK1 [YLR446W] or HXK1 [YFR053C] or HXK2 [YGL253W] | -
r_0961: pyruvate dehydrogenase | coenzyme A + NAD + pyruvate => acetyl-CoA + carbon dioxide + NADH | cytoplasm | - | PDB1 [YBR221C] and PDA1 [YER178W] and LPD1 [YFL018C] and PDX1 [YGR193C] and LAT1 [YNL071W] | -
r_0887: phosphofructokinase (s7p) | ATP + sedoheptulose 7-phosphate => ADP + H+ + sedoheptulose 1,7-bisphosphate | cytoplasm | - | PFK1 [YGR240C] and PFK2 [YMR205C] | -
r_2126: sedoheptulose bisphosphatase | H2O + sedoheptulose 1,7-bisphosphate => phosphate + sedoheptulose 7-phosphate | cytoplasm | - | SHB17 [YKR043C] | -

Genes: ADH4, ADH3, ALD6, ALD4, FBA1, GPM1, ERR2, ENO1, ENO2, ERR3, ERR1, PGI1, TDH3, TDH1, TDH2, NGK1, HXK1, HXK2, GLK1, EMI2, PFK1, PFK2, PGK1, YOR283W, PDC6, PDC1, PDC5, PDB1, PDA1, LPD1, PDX1, LAT1, CDC19, PYK2, TPI1, ADH5, ADH1, HFD1, ALD2, ALD5, SHB17